One subsystem of iCW773_Jens_psilocybin (27410/group-assignment-2021-Group-13-Psilocybin-production-in-Corynebacterium-glutamicum), a genome-scale metabolic model of Corynebacterium glutamicum ATCC 13032: 15 reactions and 11 genes.
The model file names no subsystems; reactions are grouped by the subsystem or pathway that their identifiers have in BiGG, VMH, KEGG or MetaCyc, so a group may be only a fragment of its pathway.

1. acetolactate synthase, EC 2.2.1.6
   H+ + 2 Pyruvate => (S)-2-Acetolactate + CO2  (cytosol)
   Genes: cg1435 and cg1436

2. ketoL_acid reductoisomerase (2,3_Dihydroxy-3_Methylbutanoate), EC 1.1.1.383, 1.1.1.86
   (S)-2-Acetolactate + H+ + Nicotinamide adenine dinucleotide phosphate - reduced => (R)-2,3 Dihydroxy-3 Methylbutanoate + Nicotinamide adenine dinucleotide phosphate  (cytosol)
   Genes: cg1437

3. dihydroxy-acid dehydratase (2,3_Dihydroxy-3_Methylbutanoate), EC 4.2.1.9
   (R)-2,3 Dihydroxy-3 Methylbutanoate => 3 MethyL 2-oxobutanoate + H2O  (cytosol)
   Genes: cg1432

4. 2-isopropylmalate synthase, EC 2.3.3.13
   3 MethyL 2-oxobutanoate + AcetyL_CoA + H2O => 3-Carboxy-3-hydroxy-4_Methylpentanoate + Coenzyme A + H+  (cytosol)
   Genes: cg0303

5. 2-isopropylmalate hydratase, EC 4.2.1.33
   3-Carboxy-3-hydroxy-4_Methylpentanoate => 2-Isopropylmaleate + H2O  (cytosol)
   Genes: cg1487 and cg1488

6. 3-isopropylmalate dehydratase, EC 4.2.1.33
   2-Isopropylmaleate + H2O => 3-Carboxy-2-hydroxy-4_Methylpentanoate  (cytosol)
   Genes: cg1487 and cg1488

7. 3-isopropylmalate dehydrogenase, EC 1.1.1.85
   3-Carboxy-2-hydroxy-4_Methylpentanoate + Nicotinamide adenine dinucleotide => 3-Carboxy-4 MethyL 2-oxopentanoate + H+ + Nicotinamide adenine dinucleotide - reduced  (cytosol)
   Genes: cg1453

8. 2-Oxo-4_MethyL_3-carboxypentanoate decarboxylation, EC 1.1.1.85
   3-Carboxy-4 MethyL 2-oxopentanoate + H+ => 4 MethyL 2-oxopentanoate + CO2  (cytosol)

9. leucine transaminase (irreversible), EC 2.6.1.42, 2.6.1.6, 2.6.1.67
   4 MethyL 2-oxopentanoate + L_Glutamate => 2-Oxoglutarate + L_Leucine  (cytosol)
   Genes: cg2418

10. valine transaminase, EC 2.6.1.42, 2.6.1.6
   3 MethyL 2-oxobutanoate + L_Glutamate => 2-Oxoglutarate + L_Valine  (cytosol)
   Genes: cg2418

11. L_threonine deaminase, EC 4.3.1.19
   L_Threonine => 2-Oxobutanoate + Ammonium  (cytosol)
   Genes: cg1116 or cg2334

12. 2-aceto-2-hydroxybutanoate synthase, EC 2.2.1.6
   2-Oxobutanoate + H+ + Pyruvate => (S)-2-Aceto-2-hydroxybutanoate + CO2  (cytosol)
   Genes: cg1435 and cg1436

13. ketoL_acid reductoisomerase (2-Acetolactate), EC 1.1.1.86
   (S)-2-Aceto-2-hydroxybutanoate + H+ + Nicotinamide adenine dinucleotide phosphate - reduced => (R)-2,3 Dihydroxy-3 Methylpentanoate + Nicotinamide adenine dinucleotide phosphate  (cytosol)
   Genes: cg1437

14. Dihydroxy-acid dehydratase (2,3_Dihydroxy-3_Methylpentanoate), EC 4.2.1.9
   (R)-2,3 Dihydroxy-3 Methylpentanoate => (S)-3 MethyL 2-oxopentanoate + H2O  (cytosol)
   Genes: cg1432

15. isoleucine transaminase, EC 2.6.1.42
   (S)-3 MethyL 2-oxopentanoate + L_Glutamate => 2-Oxoglutarate + L_Isoleucine  (cytosol)
   Genes: cg2418

Subsystem: Valine, leucine, and isoleucine metabolism